Biosynthesis of siderophore group nonribosomal peptides - Mycobacterium tuberculosis BT1
KEGG pathway mtut01053
Organism: Mycobacterium tuberculosis BT1 (Prokaryotes > Bacteria > Actinomycetota > Mycobacterium)
Derived from the reference map by orthology, which does not show that the pathway is active here.
Class: Metabolism > Metabolism of terpenoids and polyketides

## Reactions
- Chorismate <=> Isochorismate (R01717, EC 5.4.4.2). Catalysed by isochorismate synthase: entC (HKBT1_3389).
- 2,3-Dihydroxybenzoate => Enterochelin. 6 ATP + 3 2,3-Dihydroxybenzoate + 3 L-Serine <=> Enterochelin + 6 AMP + 6 Diphosphate (R07644, EC 6.3.2.14). Catalysed by enterobactin synthetase component D / holo-[acyl-carrier protein] synthase: HKBT1_2939.
- Isochorismate => Salicylate. Isochorismate <=> Salicylate + Pyruvate (R06602, EC 4.2.99.21). Catalysed by salicylate synthetase: mbtI (HKBT1_2516).

## Other genes on the map
- /: holo-[acyl-carrier protein] synthase [EC:6.3.2.14 2.7.8.7]
- mbtA (HKBT1_2514): 2,3-dihydroxybenzoate-AMP ligase [K04787; EC 6.3.2.-]
- mbtB (HKBT1_2513): dihydroaeruginoic acid synthetase [K04788]
- mbtE (HKBT1_2510): peptide synthetase [K04789]
- mbtC (HKBT1_2512): polyketide synthetase MbtC [K04790]
- mbtD (HKBT1_2511): putative polyketide synthase MbtD [K04791]
- mbtF (HKBT1_2509): peptide synthetase [K04792]
- mbtG (HKBT1_2508): lysine-N-oxygenase Mbtg [K04793]
